Path2Models BMID000000141902: Purine metabolism
Organism: Methanococcus aeolicus (strain Nankai-3 / ATCC BAA-1280)
62 reactions and 88 genes.
The model assigns no subsystems; reactions are grouped by the KEGG pathway of their KEGG reaction, so a group may be only a fragment of its pathway. Arrows are two-way because the pipeline did not curate directions.

- pyruvate + ATP <=> H(+) + ADP + phosphoenolpyruvate in the intracellular. ATP:pyruvate 2-O-phosphotransferase (EC 2.7.1.40), encoded by pyk or MAEO_RS00515 or ppsA or MetaCyc_GHVZ_547_MONOMER.
- H(+) + pyruvate + GTP <=> H(+) + GDP(2-) + phosphoenolpyruvate in the intracellular. GTP:pyruvate 2-O-phosphotransferase (EC 2.7.1.40), encoded by pyk or MAEO_RS00515.
- H(+) + IMP(2-) + L-aspartate(1-) + GTP <=> 2 H(+) + GDP(2-) + N(6)-(1,2-dicarboxylatoethyl)-AMP(4-) + phosphate in the intracellular. IMP:L-aspartate ligase (GDP-forming) (EC 6.3.4.4), encoded by MAEO_RS00165 or MetaCyc_GHVZ_33_MONOMER.
- AMP + fumarate(2-) <=> N(6)-(1,2-dicarboxylatoethyl)-AMP(4-) in the intracellular. N6-(1,2-dicarboxyethyl)AMP AMP-lyase (fumarate-forming) (EC 4.3.2.2), encoded by purB or MetaCyc_GHVZ_999_MONOMER.
- H(+) + GTP + ADP <=> ATP + GDP(2-) in the intracellular. ATP:GDP phosphotransferase (EC 2.7.4.6, 2.7.4.8), encoded by MAEO_RS00515 or pyk or MetaCyc_GHVZ_103_MONOMER.
- H(+) + H2O + GTP <=> H(+) + GDP(2-) + phosphate in the intracellular. GTP phosphohydrolase (EC 3.6.1.15, 3.6.1.3, 3.6.1.5, 3.6.5.-, 3.6.5.1, 3.6.5.2, 3.6.5.3, 3.6.5.4, 3.6.5.5, 3.6.5.6, 3.6.5.n1), encoded by MetaCyc_GHVZ_787_MONOMER.
- pyruvate + dGTP(3-) <=> H(+) + dGDP + phosphoenolpyruvate in the intracellular. dGTP:pyruvate 2-O-phosphotransferase (EC 2.7.1.40), encoded by pyk or MAEO_RS00515.
- H(+) + ATP + dGDP <=> dGTP(3-) + ADP in the intracellular. ATP:dGDP phosphotransferase (EC 2.7.4.6), encoded by MAEO_RS00515 or pyk or MetaCyc_GHVZ_103_MONOMER.
- thioredoxin + GTP <=> thioredoxin disulfide + H2O + dGTP(3-) in the intracellular. 2'-Deoxyguanosine 5'-triphosphate:oxydized-thioredoxin 2'-oxidoreductase (EC 1.17.4.2), encoded by nrdD.
- diphosphate(3-) + DNA <=> dGTP(3-) + DNA in the intracellular. Deoxyguanosine 5'-triphosphate:DNA deoxynucleotidyltransferase (DNA-directed) (EC 2.7.7.7), encoded by MAEO_RS02705 or pol or MAEO_RS05760 or MAEO_RS05910 or MAEO_RS05915.
- H2O + dGTP(3-) <=> H(+) + diphosphate(3-) + dGMP(2-) in the intracellular. 2'-Deoxyguanosine 5'-triphosphate diphosphohydrolase (EC 3.5.4.25, 3.6.1.-, 3.6.1.19, 3.6.1.23, 3.6.1.55, 3.6.1.56), encoded by MAEO_RS04215.
- H2O + dGMP(2-) <=> 2'-deoxyguanosine + phosphate in the intracellular. 2'-Deoxyguanosine 5'-monophosphate phosphohydrolase (EC 3.1.3.2, 3.1.3.31, 3.1.3.5, 3.1.3.6, 3.6.1.11), encoded by surE.
- H(+) + dGMP(2-) + ADP <=> ATP + 2'-deoxyguanosine in the intracellular. ATP:deoxyguanosine 5'-phosphotransferase (EC 2.7.1.113, 2.7.1.74), encoded by surE.
- H2O + L-glutamine zwitterion + 5-phosphoribosyl diphosphate <=> diphosphate(3-) + 5-phosphonato-D-ribosylaminium(1-) + L-glutamate in the intracellular. 5-phosphoribosylamine:diphosphate phospho-alpha-D-ribosyltransferase (glutamate-amidating) (EC 2.4.2.14), encoded by purF or MetaCyc_GHVZ_294_MONOMER.
- H2O + 5'-xanthylate(2-) + ATP + L-glutamine zwitterion <=> 2 H(+) + diphosphate(3-) + GMP(3-) + AMP + L-glutamate in the intracellular. Xanthosine-5'-phosphate:L-glutamine amido-ligase (AMP-forming) (EC 6.3.4.1, 6.3.5.2), encoded by guaA or MAEO_RS04375 or MetaCyc_GHVZ_1334_MONOMER or MetaCyc_GHVZ_1483_MONOMER or MetaCyc_GHVZ_174_MONOMER or MetaCyc_GHVZ_880_MONOMER.
- H2O + ATP + L-glutamine zwitterion + N(2)-formyl-N(1)-(5-phospho-D-ribosyl)glycinamide(2-) <=> H(+) + 2-(Formamido)-N1-(5-prime-phosphoribosyl)acetamidine + ADP + L-glutamate + phosphate in the intracellular. 5'-Phosphoribosylformylglycinamide:L-glutamine amido-ligase (ADP-forming) (EC 6.3.5.3), encoded by purQ or purS or purL or MetaCyc_GHVZ_681_MONOMER or MetaCyc_GHVZ_1461_MONOMER or MetaCyc_GHVZ_1503_MONOMER.
- H(+) + ATP + 2-(Formamido)-N1-(5-prime-phosphoribosyl)acetamidine <=> H(+) + 5-amino-1-(5-phosphonato-D-ribosyl)imidazol-3-ium + ADP + phosphate in the intracellular. 2-(Formamido)-N1-(5-phosphoribosyl)acetamidine cyclo-ligase (ADP-forming) (EC 6.3.3.1), encoded by purM or MetaCyc_GHVZ_499_MONOMER or MetaCyc_GHVZ_905_MONOMER or MetaCyc_GHVZ_816_MONOMER.
- 2 H(+) + 5-amino-1-(5-phosphonato-D-ribosyl)imidazole-4-carboxylate <=> CO(2) + 5-amino-1-(5-phosphonato-D-ribosyl)imidazol-3-ium in the intracellular. 1-(5-phospho-D-ribosyl)-5-amino-4-imidazolecarboxylate carboxy-lyase (EC 4.1.1.21), encoded by MetaCyc_GHVZ_104_MONOMER or MetaCyc_GHVZ_561_MONOMER.
- 2 H(+) + carbamoyl phosphate(2-) + ADP <=> CO(2) + NH4(+) + ATP in the intracellular. ATP:carbamate phosphotransferase (EC 2.7.2.2), no gene assigned.
- H(+) + adenine + H2O <=> NH4(+) + hypoxanthine in the intracellular. Adenine aminohydrolase (EC 3.5.4.2), encoded by ade or MetaCyc_GHVZ_943_MONOMER.
- hypoxanthine + 5-phosphoribosyl diphosphate <=> diphosphate(3-) + IMP(2-) in the intracellular. IMP:diphosphate phospho-D-ribosyltransferase (EC 2.4.2.8), encoded by MetaCyc_GHVZ_1541_MONOMER.
- IMP(2-) + H2O <=> 5-formamido-1-(5-phospho-D-ribosyl)imidazole-4-carboxamide(2-) in the intracellular. IMP 1,2-hydrolase (decyclizing) (EC 2.1.2.3, 3.5.4.10), encoded by MAEO_RS03870 or MetaCyc_GHVZ_778_MONOMER.
- ATP + 5-amino-1-(5-phospho-D-ribosyl)imidazole-4-carboxamide(2-) + formate <=> 5-formamido-1-(5-phospho-D-ribosyl)imidazole-4-carboxamide(2-) + ADP + phosphate in the intracellular. 5-formaminoimidazole-4-carboxamide-1-beta-D-ribofuranosyl 5'-monophosphate synthetase (EC 6.3.4.-), encoded by MAEO_RS06810 or MetaCyc_GHVZ_1371_MONOMER.
- 10-formyltetrahydrofolate(2-) + 5-amino-1-(5-phospho-D-ribosyl)imidazole-4-carboxamide(2-) <=> 5-formamido-1-(5-phospho-D-ribosyl)imidazole-4-carboxamide(2-) + (6S)-5,6,7,8-tetrahydrofolate in the intracellular. 10-Formyltetrahydrofolate:5'-phosphoribosyl-5-amino-4-imidazolecarboxamide formyltransferase (EC 2.1.2.3), encoded by MAEO_RS06810 or purT.
- H(+) + N(2)-formyl-N(1)-(5-phospho-D-ribosyl)glycinamide(2-) + (6S)-5,6,7,8-tetrahydrofolate <=> 10-formyltetrahydrofolate(2-) + N(1)-(5-phospho-D-ribosyl)glycinamide(1-) in the intracellular. 10-Formyltetrahydrofolate:5'-phosphoribosylglycinamide formyltransferase (EC 2.1.2.2), encoded by purT.
- H(+) + N(1)-(5-phospho-D-ribosyl)glycinamide(1-) + ADP + phosphate <=> glycine + ATP + 5-phosphonato-D-ribosylaminium(1-) in the intracellular. 5-Phospho-D-ribosylamine:glycine ligase (ADP-forming) (EC 6.3.4.13), encoded by purD or MetaCyc_GHVZ_1366_MONOMER.
- inosine + phosphate <=> IMP(2-) + H2O in the intracellular. Inosine 5'-monophosphate phosphohydrolase (EC 3.1.3.1, 3.1.3.31, 3.1.3.5), encoded by surE.
- H(+) + NADH(2-) + 5'-xanthylate(2-) <=> IMP(2-) + H2O + NAD(+) in the intracellular. IMP:NAD+ oxidoreductase (EC 1.1.1.205), encoded by MAEO_RS04520 or guaB.
- H2O + ITP(3-) <=> H(+) + diphosphate(3-) + IMP(2-) in the intracellular. Inosine 5'-triphosphate pyrophosphohydrolase (EC 3.6.1.-, 3.6.1.19, 3.6.1.8), encoded by MAEO_RS04215.
- ATP <=> diphosphate(3-) + 3',5'-cyclic AMP(1-) in the intracellular. ATP diphosphate-lyase (cyclizing; 3',5'-cyclic-AMP-forming) (EC 4.6.1.1), encoded by cyaB or MetaCyc_GHVZ_913_MONOMER.
- ATP + A 3'-phosphopolynucleotide <=> diphosphate(3-) + A 3'-phosphopolynucleotide in the intracellular. ATP:polynucleotide adenylyltransferase (EC 2.7.7.19, 2.7.7.48, 2.7.7.6), encoded by MAEO_RS00275 or MAEO_RS00895 or MAEO_RS00955 or MAEO_RS01400 or spt4 or rpoA2 or MAEO_RS03950 or rpoB or MAEO_RS03960 or MAEO_RS03965 or MAEO_RS05505 or MAEO_RS05515 or MAEO_RS05535 or MAEO_RS01070.
- A 3'-phosphopolynucleotide + GTP <=> diphosphate(3-) + A 3'-phosphopolynucleotide in the intracellular. GTP:RNA guanylyltransferase (DNA-directed) (EC 2.7.7.48, 2.7.7.6), encoded by MAEO_RS00275 or MAEO_RS00895 or MAEO_RS00955 or MAEO_RS01400 or spt4 or rpoA2 or MAEO_RS03950 or rpoB or MAEO_RS03960 or MAEO_RS03965 or MAEO_RS05505 or MAEO_RS05515 or MAEO_RS05535 or MAEO_RS01070.
- diphosphate(3-) + DNA <=> dATP + DNA in the intracellular. Deoxyadenosine 5'-triphosphate:DNA deoxynucleotidyltransferase (DNA-directed) (EC 2.7.7.7), encoded by MAEO_RS02705 or pol or MAEO_RS05760 or MAEO_RS05910 or MAEO_RS05915.
- thioredoxin + ATP <=> thioredoxin disulfide + H2O + dATP in the intracellular. 2'-Deoxyadenosine 5'-triphosphate:oxydized-thioredoxin 2'-oxidoreductase (EC 1.17.4.2), encoded by nrdD.
- ATP + dADP <=> dATP + ADP in the intracellular. ATP:dADP phosphotransferase (EC 2.7.4.6), encoded by MAEO_RS00515 or pyk or MetaCyc_GHVZ_103_MONOMER.
- pyruvate + dATP <=> H(+) + dADP + phosphoenolpyruvate in the intracellular. dATP:pyruvate 2-O-phosphotransferase (EC 2.7.1.40), encoded by pyk or MAEO_RS00515.
- dADP + ADP <=> ATP + dAMP in the intracellular. ATP:dAMP phosphotransferase (EC 2.7.4.11, 2.7.4.3), encoded by MAEO_RS05705.
- H2O + dAMP <=> 2'-deoxyadenosine + phosphate in the intracellular. 2'-Deoxyadenosine 5'-monophosphate phosphohydrolase (EC 3.1.3.5), encoded by surE.
- H(+) + dAMP + ADP <=> ATP + 2'-deoxyadenosine in the intracellular. ATP:deoxyadenosine 5'-phosphotransferase (EC 2.7.1.74, 2.7.1.76), encoded by surE.
- thioredoxin + ADP <=> thioredoxin disulfide + H2O + dADP in the intracellular. 2'-Deoxyadenosine 5'-diphosphate:oxidized-thioredoxin 2'-oxidoreductase (EC 1.17.4.1), no gene assigned.
- adenine + 5-phosphoribosyl diphosphate <=> diphosphate(3-) + AMP in the intracellular. AMP:diphosphate phospho-D-ribosyltransferase (EC 2.4.2.7, 2.4.2.8), encoded by hpt or MetaCyc_GHVZ_1541_MONOMER.
- 2 H(+) + diphosphate(3-) + GMP(3-) + AMP <=> NH4(+) + 5'-xanthylate(2-) + ATP in the intracellular. Xanthosine-5'-phosphate:ammonia ligase (AMP-forming) (EC 6.3.4.1, 6.3.5.2), encoded by guaA or MAEO_RS04375.
- H2O + 5'-xanthylate(2-) <=> xanthosine + phosphate in the intracellular. Xanthosine 5'-phosphate phosphohydrolase (EC 3.1.3.5), encoded by surE.
- H(+) + diphosphate(3-) + 5'-xanthylate(2-) <=> XTP(3-) + H2O in the intracellular. XTP pyrophosphohydrolase (EC 3.6.1.-, 3.6.1.19), encoded by MAEO_RS04215.
- H2O + GTP <=> H(+) + diphosphate(3-) + GMP(3-) in the intracellular. GTP diphosphohydrolase (diphosphate-forming) (EC 3.5.4.25, 3.6.1.19, 3.6.1.55, 3.6.1.8, 3.6.1.9), encoded by MAEO_RS04215.
- guanosine + phosphate <=> GMP(3-) + H2O in the intracellular. Guanosine 5'-monophosphate phosphohydrolase (EC 3.1.3.1, 3.1.3.2, 3.1.3.25, 3.1.3.31, 3.1.3.5, 3.1.3.6, 3.6.1.11), encoded by surE.
- guanine + 5-phosphoribosyl diphosphate <=> diphosphate(3-) + GMP(3-) in the intracellular. GMP:diphosphate 5-phospho-alpha-D-ribosyltransferase (EC 2.4.2.22, 2.4.2.7, 2.4.2.8), encoded by hpt.
- dITP + H2O <=> H(+) + diphosphate(3-) + dIMP in the intracellular. 2'-Deoxyinosine-5'-triphosphate pyrophosphohydrolase (EC 3.6.1.-, 3.6.1.19), encoded by MAEO_RS04215.
- diphosphate(3-) + 3',5'-cyclic GMP(1-) <=> GTP in the intracellular. GTP diphosphate-lyase (cyclizing; 3',5'-cyclic-GMP-forming) (EC 4.6.1.1, 4.6.1.2), encoded by cyaB.
- 5-phosphoribosyl diphosphate + 5-amino-4-imidazolecarboxyamide <=> diphosphate(3-) + 5-amino-1-(5-phospho-D-ribosyl)imidazole-4-carboxamide(2-) in the intracellular. 1-(5'-Phosphoribosyl)-5-amino-4-imidazolecarboxamide:pyrophosphate phosphoribosyltransferase (EC 2.4.2.7), encoded by hpt.
- (2S)-2-[5-amino-1-(5-O-phosphonato-beta-D-ribosyl)imidazole-4-carboxamido]succinate <=> 5-amino-1-(5-phospho-D-ribosyl)imidazole-4-carboxamide(2-) + fumarate(2-) in the intracellular. 1-(5'-Phosphoribosyl)-5-amino-4-(N-succinocarboxamide)-imidazole AMP-lyase (EC 4.3.2.2), encoded by purB or MetaCyc_GHVZ_999_MONOMER.
- H(+) + AMP + 5-phosphoribosyl diphosphate <=> ATP + D-ribose 5-phosphate in the intracellular. ATP:D-ribose-5-phosphate diphosphotransferase (EC 2.7.6.1), encoded by MAEO_RS00840 or MetaCyc_GHVZ_168_MONOMER.
- H(+) + (2S)-2-[5-amino-1-(5-O-phosphonato-beta-D-ribosyl)imidazole-4-carboxamido]succinate + ADP + phosphate <=> ATP + L-aspartate(1-) + 5-amino-1-(5-phosphonato-D-ribosyl)imidazole-4-carboxylate in the intracellular. 1-(5-Phosphoribosyl)-5-amino-4-carboxyimidazole:L-aspartate ligase (ADP-forming) (EC 6.3.2.6), encoded by purC or purC or MetaCyc_GHVZ_470_MONOMER or MetaCyc_GHVZ_1489_MONOMER.
- 5-amino-1-(5-phosphonato-D-ribosyl)imidazole-4-carboxylate <=> 5-carboxylatoamino-1-(5-O-phosphonato-D-ribosyl)imidazole(3-) in the intracellular. 5-carboxyamino-1-(5-phospho-D-ribosyl)imidazole carboxymutase (EC 5.4.99.18), encoded by purE.
- ATP + ADP <=> ATP + ADP in the intracellular. ATP:ADP phosphatransferase (EC 2.4.2.12, 2.7.4.6, 3.6.4.10), encoded by MAEO_RS00515 or pyk.
- AMP + ATP <=> 2 ADP in the intracellular. ATP:AMP phosphotransferase (EC 2.7.4.3), encoded by MAEO_RS05705 or MetaCyc_GHVZ_1149_MONOMER.
- H(+) + ATP + IDP <=> ITP(3-) + ADP in the intracellular. ATP:IDP phosphotransferase (EC 2.7.4.6), encoded by MAEO_RS00515.
- dIDP + ATP <=> dITP + ADP in the intracellular. ATP:dIDP phosphotransferase (EC 2.7.4.6), encoded by MAEO_RS00515.
- H2O + ATP <=> H(+) + ADP + phosphate in the intracellular. ATP phosphohydrolase (EC 3.6.3.6), encoded by ahaH or MAEO_RS00300 or MAEO_RS00305 or MAEO_RS00310 or MAEO_RS00315 or MAEO_RS00320 or MAEO_RS00325 or MAEO_RS00330 or MAEO_RS00335 or MetaCyc_GHVZ_931_MONOMER or MetaCyc_GHVZ_1049_MONOMER or MetaCyc_GHVZ_410_MONOMER or MetaCyc_GHVZ_1278_MONOMER.
- H(+) + AMP + ADP <=> adenosine + ATP in the intracellular. ATP:adenosine 5'-phosphotransferase (EC 2.7.1.20, 2.7.1.74), encoded by surE.
- adenosine + phosphate <=> AMP + H2O in the intracellular. Adenosine 5'-monophosphate phosphohydrolase (EC 3.1.3.1, 3.1.3.2, 3.1.3.31, 3.1.3.5, 3.1.3.6, 3.6.1.11, 3.6.1.5, 3.6.1.9), encoded by surE.
- adenosine + phosphate <=> adenine + alpha-D-ribose 1-phosphate(2-) in the intracellular. Adenosine:phosphate alpha-D-ribosyltransferase (EC 2.4.2.1, 2.4.2.28), no gene assigned.

Genes: pyk, MAEO_RS00515, ppsA, MetaCyc_GHVZ_547_MONOMER, MAEO_RS00840, MetaCyc_GHVZ_168_MONOMER, purF, MetaCyc_GHVZ_294_MONOMER, purD, MetaCyc_GHVZ_1366_MONOMER, purT, purM, MetaCyc_GHVZ_499_MONOMER, MetaCyc_GHVZ_905_MONOMER, MetaCyc_GHVZ_816_MONOMER, purB, MetaCyc_GHVZ_999_MONOMER, purC, MetaCyc_GHVZ_470_MONOMER, MetaCyc_GHVZ_1489_MONOMER, MAEO_RS03870, MetaCyc_GHVZ_778_MONOMER, cyaB, MetaCyc_GHVZ_913_MONOMER, MAEO_RS00275, MAEO_RS00895, MAEO_RS00955, MAEO_RS01400, spt4, rpoA2, MAEO_RS03950, rpoB, MAEO_RS03960, MAEO_RS03965, MAEO_RS05505, MAEO_RS05515, MAEO_RS05535, MAEO_RS01070, nrdD, MAEO_RS02705, pol, MAEO_RS05760, MAEO_RS05910, MAEO_RS05915, MetaCyc_GHVZ_103_MONOMER, MAEO_RS05705, MetaCyc_GHVZ_1149_MONOMER, MAEO_RS00165, MetaCyc_GHVZ_33_MONOMER, surE, hpt, MetaCyc_GHVZ_1541_MONOMER, ade, MetaCyc_GHVZ_943_MONOMER, MAEO_RS04520, guaB, guaA, MAEO_RS04375, MetaCyc_GHVZ_1334_MONOMER, MetaCyc_GHVZ_1483_MONOMER, MetaCyc_GHVZ_174_MONOMER, MetaCyc_GHVZ_880_MONOMER, purQ, purS, purL, MetaCyc_GHVZ_681_MONOMER, MetaCyc_GHVZ_1461_MONOMER, MetaCyc_GHVZ_1503_MONOMER, MAEO_RS04215, MAEO_RS06810, MetaCyc_GHVZ_1371_MONOMER, purE, ahaH, MAEO_RS00300, MAEO_RS00305, MAEO_RS00310, MAEO_RS00315, MAEO_RS00320, MAEO_RS00325, MAEO_RS00330, MAEO_RS00335, MetaCyc_GHVZ_931_MONOMER, MetaCyc_GHVZ_1049_MONOMER, MetaCyc_GHVZ_410_MONOMER, MetaCyc_GHVZ_1278_MONOMER, MetaCyc_GHVZ_787_MONOMER, MetaCyc_GHVZ_104_MONOMER, MetaCyc_GHVZ_561_MONOMER